De Novo Triacylglycerol Biosynthesis TG(21:0/10:0/10:0) (SMP0108335, PW109377)

Organism: Bos taurus
Category: Metabolic

Summary
A triglyceride (TG, triacylglycerol, TAG, or triacylglyceride) is an ester derived from glycerol and three fatty acids. Triglycerides are the main constituents of body fat in humans and other animals, as well as vegetable fat. They are also present in the blood to enable the bidirectional transference of adipose fat and blood glucose from the liver, and are a major component of human skin oils (Wikipedia). De novo biosynthesis of triglycerides is also known as the phosphatidic acid pathway, and it is mainly associated with the liver and adipose tissue. All membrane-localized enzymes are coloured dark green in the image. First, dihydroxyacetone phosphate (or glycerone phosphate) from glycolysis is used by the cytosolic enzyme glycerol-3-phosphate dehydrogenase [NAD(+)] to synthesize sn-glycerol 3-phosphate. Second, the mitochondrial outer membrane enzyme glycerol-3-phosphate acyltransferase esterifies an acyl-group to the sn-1 position of sn-glycerol 3-phosphate to form 1-acyl-sn-glycerol 3-phosphate (lysophosphatidic acid or LPA). The next three steps are localized to the endoplasmic reticulum membrane. The enzyme 1-acyl-sn-glycerol-3-phosphate acyltransferase converts LPA into phosphatidic acid (1,2-diacyl-sn-glycerol 3-phosphate) by esterifying an acyl-group to the sn-2 position of the glycerol backbone. Next, magnesium-dependent phosphatidate phosphatase catalyzes the conversion of phosphatidic acid into diacylglycerol. Last, the enzyme diacylglycerol O-acyltransferase synthesizes triacylglycerol from diacylglycerol and a fatty acyl-CoA.

Reactions
1. NADH + Dihydroxyacetone phosphate + Hydrogen Ion => NAD + Glycerol 3-phosphate; catalysed by Glycerol-3-phosphate dehydrogenase [NAD(+)], cytoplasmic (GPD1)
2. Heneicosanoyl-CoA + Glycerol 3-phosphate => Coenzyme A + LPA(21:0/0:0); catalysed by Dihydroxyacetone phosphate acyltransferase (GNPAT)
3. Transport: LPA(21:0/0:0) [Mitochondrial Outer Membrane] => LPA(21:0/0:0) [Endoplasmic Reticulum Membrane]
4. LPA(21:0/0:0) + Decanoyl-CoA => Coenzyme A + PA(21:0/10:0); catalysed by 1-acyl-sn-glycerol-3-phosphate acyltransferase alpha (AGPAT1)
5. Water + PA(21:0/10:0) => DG(21:0/10:0/0:0) + Phosphate; catalysed by Lipin 1 (LPIN1)
6. DG(21:0/10:0/0:0) + Decanoyl-CoA => Coenzyme A + TG(21:0/10:0/10:0); catalysed by Diacylglycerol O-acyltransferase 1 (DGAT1)

Linked pathways
Glycolysis via Dihydroxyacetone phosphate

Proteins
Glycerol-3-phosphate dehydrogenase [NAD(+)], cytoplasmic (GPD1, Q5EA88); Dihydroxyacetone phosphate acyltransferase (GNPAT, A4IF87); Lipin 1 (LPIN1, E1BPE8); Diacylglycerol O-acyltransferase 1 (DGAT1, Q8MK44); 1-acyl-sn-glycerol-3-phosphate acyltransferase alpha (AGPAT1, Q95JH2)

Metabolites
Coenzyme A; DG(21:0/10:0/0:0); Decanoyl-CoA; Dihydroxyacetone phosphate; Glycerol 3-phosphate; Heneicosanoyl-CoA; Hydrogen Ion; LPA(21:0/0:0); NAD; NADH; PA(21:0/10:0); Phosphate; TG(21:0/10:0/10:0); Water